Nicotinate and nicotinamide metabolism in Corynebacterium pseudotuberculosis 3/99-5
Subsystem of Path2Models BMID000000140262, a genome-scale metabolic model of Corynebacterium pseudotuberculosis 3/99-5. It holds 33 reactions and 16 genes.
The model assigns no subsystems; reactions are grouped by the KEGG pathway of their KEGG reaction, so a group may be only a fragment of its pathway. Arrows are two-way because the pipeline did not curate directions.

- H(+) + hydrogen peroxide + Iminoaspartate <=> dioxygen + L-aspartate(1-) in the intracellular. L-aspartate:oxygen oxidoreductase (EC 1.4.3.16), encoded by MetaCyc_GJTM_257_MONOMER.
- H(+) + N-formylmaleamate <=> dioxygen + pyridine-2,5-diol in the intracellular. 2,5-dihydroxypyridine:oxygen 5,6-oxidoreductase (EC 1.13.11.9), no gene assigned.
- 2 H(+) + 2 NADH(2-) + dioxygen + 4-(6-hydroxypyridin-3-yl)-4-oxobutanoate <=> 4-oxobutanoate + H2O + 2 NAD(+) + pyridine-2,5-diol in the intracellular. 6-hydroxy-3-succinoylpyridine hydrolase (EC 1.14.13.163, 3.7.1.-), no gene assigned.
- H(+) + diphosphate(3-) + AMP + NAD(+) <=> NH4(+) + ATP + deamido-NAD(2-) in the intracellular. deamido-NAD+:ammonia ligase (AMP-forming) (EC 6.3.1.5, 6.3.5.1), encoded by Cp3995_1721 or MetaCyc_GJTM_1768_MONOMER.
- H2O + deamido-NAD(2-) <=> 2 H(+) + AMP + nicotinate beta-D-ribonucleotide in the intracellular. Deamino-NAD+ nucleotidohydrolase (EC 3.6.1.22, 3.6.1.9), encoded by Cp3995_0552.
- H(+) + nicotinate beta-D-ribonucleotide + ATP <=> diphosphate(3-) + deamido-NAD(2-) in the intracellular. ATP:nicotinamide-nucleotide adenylyltransferase (EC 2.7.7.1, 2.7.7.18), encoded by Cp3995_1618 or MetaCyc_GJTM_1659_MONOMER.
- H2O + ATP + deamido-NAD(2-) + L-glutamine zwitterion <=> H(+) + diphosphate(3-) + AMP + NAD(+) + L-glutamate in the intracellular. Deamido-NAD+:L-glutamine amido-ligase (AMP-forming) (EC 6.3.1.5, 6.3.5.1), encoded by Cp3995_1721 or MetaCyc_GJTM_1768_MONOMER.
- H2O + NAD(+) <=> 2 H(+) + AMP + beta-nicotinamide D-ribonucleotide in the intracellular. NAD+ phosphohydrolase (EC 3.6.1.22, 3.6.1.9, 6.5.1.2), encoded by Cp3995_0552 or MetaCyc_GJTM_568_MONOMER.
- H(+) + ATP + beta-nicotinamide D-ribonucleotide <=> diphosphate(3-) + NAD(+) in the intracellular. ATP:nicotinamide-nucleotide adenylyltransferase (EC 2.7.7.1, 2.7.7.18), encoded by Cp3995_1618.
- H(+) + NADP(+) + ADP <=> ATP + NAD(+) in the intracellular. ATP:NAD+ 2'-phosphotransferase (EC 2.7.1.23), encoded by Cp3995_0982 or MetaCyc_GJTM_1013_MONOMER.
- NADPH + NAD(+) <=> NADH(2-) + NADP(+) in the intracellular. NADPH:NAD+ oxidoreductase (EC 1.6.1.1, 1.6.1.2), encoded by Cp3995_0982.
- H(+) + H2O + 6,3-dihydroxy-2-pyridinone + NAD(+) <=> H(+) + NADH(2-) + pyridine-2,6-diol + dioxygen in the intracellular. 2,6-dihydroxypyridine,NADH:oxygen oxidoreductase (3-hydroxylating) (EC 1.14.13.10), no gene assigned.
- H2O + 2,6-dihydroxypseudooxynicotine <=> H(+) + pyridine-2,6-diol + 4-(methylamino)butyrate in the intracellular. 2,6-dihydroxypseudooxynicotinehydrolase (EC 3.7.1.-, 3.7.1.19), no gene assigned.
- H2O + dioxygen + 4-(methylamino)butyrate <=> 4-aminobutanoate + hydrogen peroxide + formaldehyde in the intracellular. 4-methylaminobutyrate oxidase (demethylating) (EC 1.5.3.19), no gene assigned.
- H2O + dioxygen + 4-(methylamino)butyrate <=> 4-oxobutanoate + hydrogen peroxide + methylammonium in the intracellular. 4-methylaminobutanoate methylamidohydrolase (EC 1.5.3.21), no gene assigned.
- H2O + (R)-6-hydroxynicotinium + dioxygen <=> 6-hydroxypseudooxynicotine + hydrogen peroxide in the intracellular. (R)-6-hydroxynicotine:oxygen oxidoreductase (EC 1.5.3.6), no gene assigned.
- AH2 + 2,6-dihydroxypseudooxynicotine <=> 6-hydroxypseudooxynicotine + H2O + an oxidized electron acceptor in the intracellular. 6-hydroxypseudooxynicotinemonooxygenase (EC 1.14.18.-, 1.5.99.14), no gene assigned.
- (S)-6-hydroxynicotinium(1+) + H2O + dioxygen <=> 6-hydroxypseudooxynicotine + hydrogen peroxide in the intracellular. (S)-6-Hydroxynicotine:oxygen oxidoreductase (EC 1.5.3.5), no gene assigned.
- H2O + NADP(+) <=> NAD(+) + phosphate in the intracellular. NADP+ 2'-phosphohydrolase (EC 3.1.3.-), no gene assigned.
- H2O + NAD(+) <=> H(+) + nicotinamide + ADP-D-ribose in the intracellular. NAD nucleosidase, mitochondrial (EC 3.2.2.5, 3.2.2.6, 3.5.1.-), no gene assigned.
- H2O + nicotinamide <=> NH4(+) + nicotinate in the intracellular. Nicotinamide amidohydrolase (EC 3.5.1.19), encoded by Cp3995_1682 or MetaCyc_GJTM_2096_MONOMER.
- H(+) + nicotinate + alpha-D-ribose 1-phosphate(2-) <=> beta-D-ribosylnicotinate + phosphate in the intracellular. Nicotinate D-ribonucleoside:orthophosphate ribosyltransferase (EC 2.4.2.1), encoded by Cp3995_0162.
- H(+) + nicotinate + 5-phosphoribosyl diphosphate <=> diphosphate(3-) + nicotinate beta-D-ribonucleotide in the intracellular. Nicotinate D-ribonucleotide:diphosphate phosphoribosyltransferase (EC 2.4.2.11), encoded by Cp3995_1705 or MetaCyc_GJTM_1752_MONOMER.
- H2O + beta-nicotinamide D-ribonucleotide <=> NH4(+) + nicotinate beta-D-ribonucleotide in the intracellular. Nicotinamide-D-ribonucleotide amidohydrolase (EC 3.5.1.42), encoded by MetaCyc_GJTM_1326_MONOMER.
- H2O + maleamate <=> maleate(2-) + NH4(+) in the intracellular. maleamate amidohydrolase (EC 3.5.1.107), no gene assigned.
- fumarate(2-) <=> maleate(2-) in the intracellular. Maleate cis-trans-isomerase (EC 5.2.1.1), no gene assigned.
- 2 H(+) + 5-phosphoribosyl diphosphate + quinolinate(2-) <=> diphosphate(3-) + CO(2) + nicotinate beta-D-ribonucleotide in the intracellular. Nicotinate-nucleotide:pyrophosphate phosphoribosyltransferase (carboxylating) (EC 2.4.2.19), no gene assigned.
- H(+) + nicotinamide + alpha-D-ribose 1-phosphate(2-) <=> beta-nicotinamide D-riboside + phosphate in the intracellular. N-Ribosylnicotinamide:orthophosphate ribosyltransferase (EC 2.4.2.1), encoded by Cp3995_0162.
- H2O + beta-nicotinamide D-ribonucleotide <=> beta-nicotinamide D-riboside + phosphate in the intracellular. Nicotinamide ribonucleotide phosphohydrolase (EC 3.1.3.5), no gene assigned.
- H2O + beta-nicotinamide D-ribonucleotide <=> H(+) + nicotinamide + D-ribose 5-phosphate in the intracellular. Nicotinamide D-ribonucleotide phosphoribohydrolase (EC 3.2.2.14), no gene assigned.
- 3 H(+) + NADPH + Blue pigment <=> H(+) + NADP(+) + nicotine blue leuco form in the intracellular. 3,3'-bipyridine-2,2',5,5',6,6'-hexol:NADP+ 11-oxidoreductase (EC 1.1.1.328), encoded by MetaCyc_GJTM_2112_MONOMER.
- Iminoaspartate + glycerone phosphate <=> 2 H2O + quinolinate(2-) + phosphate in the intracellular. glycerone phosphate:iminosuccinate alkyltransferase (cyclizing) (EC 2.5.1.72), no gene assigned.
- H2O + N-formylmaleamate <=> H(+) + formate + maleamate in the intracellular. N-formylmaleamic acid amidohydrolase (EC 3.5.1.106), no gene assigned.

Genes: Cp3995_0552, Cp3995_0162, Cp3995_1618, MetaCyc_GJTM_1659_MONOMER, Cp3995_1721, MetaCyc_GJTM_1768_MONOMER, Cp3995_1705, MetaCyc_GJTM_1752_MONOMER, Cp3995_1682, MetaCyc_GJTM_2096_MONOMER, MetaCyc_GJTM_568_MONOMER, Cp3995_0982, MetaCyc_GJTM_1013_MONOMER, MetaCyc_GJTM_1326_MONOMER, MetaCyc_GJTM_257_MONOMER, MetaCyc_GJTM_2112_MONOMER